One subsystem of Path2Models BMID000000141462, a genome-scale metabolic model of Cellulophaga lytica (strain ATCC 23178 / DSM 7489 / JCM 8516 / NBRC 14961 / NCIMB 1423 / VKM B-1433 / Cy l20): 3 reactions and 4 genes.
The model assigns no subsystems; reactions are grouped by the KEGG pathway of their KEGG reaction, so a group may be only a fragment of its pathway. Arrows are two-way because the pipeline did not curate directions.

reaction | equation | compartment | EC | gene rule | PMID
UDP-galactose:beta-D-glucosyl-(1<->1)-ceramide beta-1,4-galactosyltransferase | H(+) + UDP + lactosyl-N-acylsphingosine <-> beta-D-glucosyl-(1<->1)-ceramide + UDP-alpha-D-galactose | intracellular | 2.4.1.274, 2.4.1.275 | galB [Celly_0424] or CELLY_RS02150 [Celly_0427] or CELLY_RS09040 [Celly_1802] | -
R06099 | H2O + lactosyl-N-acylsphingosine <-> beta-D-glucosyl-(1<->1)-ceramide + D-galactopyranose | intracellular | 3.2.1.23 | galB [Celly_0424] or CELLY_RS02150 [Celly_0427] or CELLY_RS09040 [Celly_1802] | -
Sulfatide sulfohydrolase | 2 H(+) + D-galactosyl-N-acylsphingosine + sulfate <-> galactosylceramide sulfate + H2O | intracellular | 3.1.6.1, 3.1.6.8 | MetaCyc_GHJM_433_MONOMER | -

Genes: galB, CELLY_RS02150, CELLY_RS09040, MetaCyc_GHJM_433_MONOMER

Subsystem: Sphingolipid metabolism